A KEGG organism pathway
Organism: Helicobacter pylori Shi112 (Prokaryotes > Bacteria > Campylobacterota > Helicobacter)
Derived from the reference map by orthology, which does not show that the pathway is active here.

Reactions
  Acetyl-CoA => Acetoacetyl-CoA. 2 Acetyl-CoA <=> CoA + Acetoacetyl-CoA (R00238, EC 2.3.1.9). Catalysed by acetyl-CoA C-acetyltransferase: HPSH112_03570.
  Hydrogen peroxide => Oxygen. 2 Hydrogen peroxide <=> Oxygen + 2 H2O (R00009, EC 1.11.1.6). Catalysed by catalase: HPSH112_02580, HPSH112_02630.
  Glycine => L-Serine. 5,10-Methylenetetrahydrofolate + Glycine + H2O <=> Tetrahydrofolate + L-Serine (R00945, EC 2.1.2.1). Catalysed by glycine hydroxymethyltransferase: HPSH112_00900.
  Acetyl-CoA + Oxaloacetate <=> Citrate. Citrate + CoA <=> Acetyl-CoA + H2O + Oxaloacetate (R00351, EC 2.3.3.1). Catalysed by citrate synthase: gltA (HPSH112_00125).
  Citrate <=> cis-Aconitate. Citrate <=> cis-Aconitate + H2O (R01325, EC 4.2.1.3). Catalysed by aconitate hydratase 2 / 2-methylisocitrate dehydratase: HPSH112_03100.
  cis-Aconitate <=> Isocitrate. Isocitrate <=> cis-Aconitate + H2O (R01900, EC 4.2.1.3). Catalysed by aconitate hydratase 2 / 2-methylisocitrate dehydratase: HPSH112_03100.
  L-Glutamate => L-Glutamine. ATP + L-Glutamate + Ammonia <=> ADP + Orthophosphate + L-Glutamine (R00253, EC 6.3.1.2). Catalysed by glutamine synthetase: HPSH112_04490.
  Acetate => Acetyl-CoA. ATP + Acetate + CoA <=> AMP + Diphosphate + Acetyl-CoA (R00235, EC 6.2.1.1). Catalysed by acetyl-CoA synthetase: HPSH112_02285.
  4-Hydroxy-2-oxoglutarate <=> Pyruvate + Glyoxylate (R00470, EC 4.1.3.42). Catalysed by 2-dehydro-3-deoxyphosphogluconate aldolase / (4S)-4-hydroxy-2-oxoglutarate aldolase: HPSH112_05435.
  N-Formylderivatives => Formate. Formamide + H2O <=> Formate + Ammonia (R00524, EC 3.5.1.49). Catalysed by formamidase: amiF (HPSH112_06170).
  N-Formylderivatives => Formate. 10-Formyltetrahydrofolate + H2O <=> Formate + Tetrahydrofolate (R00944, EC 3.5.1.10). Catalysed by formyltetrahydrofolate deformylase: HPSH112_07245.

Name of this pathway: Glyoxylate and dicarboxylate metabolism - Helicobacter pylori Shi112
KEGG pathway hhp00630
Class: Metabolism > Carbohydrate metabolism
